One subsystem of Arnold2014_fum2_Cold_Loopless_100220 (HAHerrmann/FluxSamplingCol0Fum2), a genome-scale metabolic model of Arabidopsis thaliana: 3 reactions and 4 genes.

reaction | equation | compartment | EC | gene rule | PMID
For dehydrogenase | Nicotinamide adenine dinucleotide - reduced + CO2, carbon dioxide <-> Nicotinamide adenine dinucleotide + Formate | chloroplast | 1.2.1.2 | FDH | -
For-THF ligase | Adenosine triphosphate + H+, proton + Formate + 5,6,7,8-Tetrahydrofolate -> 10-Formyltetrahydrofolate + Adenosine diphosphate + Orthophosphate | chloroplast | 6.3.4.3 | THFS | -
Dihydrofolate reductase | Dihydrofolate + Nicotinamide adenine dinucleotide phosphate - reduced -> Nicotinamide adenine dinucleotide phosphate + 5,6,7,8-Tetrahydrofolate | cytosol | 1.5.1.3 | AT2G21550 or THY-1 | - Closed in the default model.

Genes: FDH, THFS, AT2G21550, THY-1

Subsystem: THF recycling